Path2Models BMID000000142826: Nicotinate and nicotinamide metabolism
Organism: Enterococcus faecalis (strain 62)
9 reactions and 6 genes.
The model assigns no subsystems; reactions are grouped by the KEGG pathway of their KEGG reaction, so a group may be only a fragment of its pathway. Arrows are two-way because the pipeline did not curate directions.

reaction | equation | compartment | EC | gene rule | PMID
MNXR3856_i: Nicotinate D-ribonucleoside:orthophosphate ribosyltransferase | H(+) + nicotinate + alpha-D-ribose 1-phosphate(2-) <=> beta-D-ribosylnicotinate + phosphate | intracellular | 2.4.2.1 | EF62_0560 or EF62_0561 | -
MNXR55749_i: Nicotinate D-ribonucleotide:diphosphate phosphoribosyltransferase | H(+) + nicotinate + 5-phosphoribosyl diphosphate <=> diphosphate(3-) + nicotinate beta-D-ribonucleotide | intracellular | 2.4.2.11 | EF62_2790 | -
MNXR3836_i: ATP:nicotinamide-nucleotide adenylyltransferase | H(+) + nicotinate beta-D-ribonucleotide + ATP <=> diphosphate(3-) + deamido-NAD(2-) | intracellular | 2.7.7.1, 2.7.7.18 | EF62_2968 | -
MNXR3769_i: deamido-NAD+:ammonia ligase (AMP-forming) | H(+) + diphosphate(3-) + AMP + NAD(+) <=> NH4(+) + ATP + deamido-NAD(2-) | intracellular | 6.3.1.5, 6.3.5.1 | EF62_2789 | -
MNXR33034_i: Deamido-NAD+:L-glutamine amido-ligase (AMP-forming) | H2O + ATP + deamido-NAD(2-) + L-glutamine zwitterion <=> H(+) + diphosphate(3-) + AMP + NAD(+) + L-glutamate | intracellular | 6.3.1.5, 6.3.5.1 | EF62_2789 | -
MNXR3827_i: ATP:nicotinamide-nucleotide adenylyltransferase | H(+) + ATP + beta-nicotinamide D-ribonucleotide <=> diphosphate(3-) + NAD(+) | intracellular | 2.7.7.1, 2.7.7.18 | EF62_2968 | -
MNXR3759_i: ATP:NAD+ 2'-phosphotransferase | H(+) + NADP(+) + ADP <=> ATP + NAD(+) | intracellular | 2.7.1.23 | EF62_2829 | -
MNXR3771_i: NADPH:NAD+ oxidoreductase | NADPH + NAD(+) <=> NADH(2-) + NADP(+) | intracellular | 1.6.1.1, 1.6.1.2 | EF62_2829 | -
MNXR4360_i: N-Ribosylnicotinamide:orthophosphate ribosyltransferase | H(+) + nicotinamide + alpha-D-ribose 1-phosphate(2-) <=> beta-nicotinamide D-riboside + phosphate | intracellular | 2.4.2.1 | EF62_0560 or EF62_0561 | -